One subsystem of reduced_model_S40 (LewisLabUCSD/iCHO3K), a genome-scale metabolic model of an organism or community that the file does not name: 19 reactions and 23 genes.

- h2o + 2-aminoacrylate → ammonium + pyruvate in the cytosol. 2-Aminoacrylate hydrolysis (EC 4.3.1.17), encoded by Sds or Sdsl.
- pyruvate + l-serine → l-alanine + hydroxypyruvate in the cytosol. L-Serine:pyruvate aminotransferase Glycine, serine and threonine metabolism EC:2.6.1.51, encoded by Agxt.
- h2o + NADP+ + methylglyoxal → 2 H+ + NADPH + pyruvate in the cytosol. Aldose reductase (EC 1.2.1.19, 1.2.1.23, 1.2.1.49), encoded by Akr1b1.
- h2o + NAD+ + betaine aldehyde ⇌ 2 H+ + NADH + glycine betaine in the cytosol. p-cumic alcohol:NAD+ oxidoreductase Glycine, serine and threonine metabolism EC:1.2.1.8, encoded by Aldh7a1 or Aldh9a1.
- h2o + NADP+ + betaine aldehyde ⇌ 2 H+ + NADPH + glycine betaine in the cytosol. p-Cumic alcohol:NADP+ oxidoreductase Glycine, serine and threonine metabolism EC:1.2.1.8, encoded by Aldh7a1.
- FAD + choline c5h14no → FADH2 + betaine aldehyde in the mitochondrion. choline dehydrogenase (FAD acceptor), mitochondrial (EC 1.1.99.1), encoded by Chdh.
- h2o + NAD+ + betaine aldehyde → 2 H+ + NADH + glycine betaine in the mitochondrion. betaine-aldehyde dehydrogenase, mitochondrial (EC 1.2.1.8), encoded by Aldh7a1.
- 5,6,7,8-tetrahydrofolate + l-serine ⇌ glycine + h2o + 5,10-methylenetetrahydrofolate in the mitochondrion. glycine hydroxymethyltransferase, reversible, mitochondrial (EC 2.1.2.1), encoded by Shmt2 or Shmt1.
- glycine + H+ + succinyl-coa → CoA + co2 + 5-amino-4-oxopentanoate in the mitochondrion. 5-aminolevulinate synthase (EC 2.3.1.37), encoded by Alas2 or Alas1.
- glycine + H+ + lipoylprotein s2x ⇌ co2 + s aminomethyldihydrolipoylprotein ch6ns2x in the mitochondrion. glycine-cleavage complex (lipoylprotein), mitochondrial (EC 1.4.4.2), encoded by Gldc and (Gcsh or LOC100756550).
- 5,6,7,8-tetrahydrofolate + s aminomethyldihydrolipoylprotein ch6ns2x → ammonium + 5,10-methylenetetrahydrofolate + dihydrolipolprotein h2s2x in the mitochondrion. glycine-cleavage complex (lipoylprotein) irreversible, mitochondrial (EC 2.1.2.10), encoded by Amt and (Gcsh or LOC100756550).
- NAD+ + dihydrolipolprotein h2s2x ⇌ H+ + NADH + lipoylprotein s2x in the mitochondrion. glycine-cleavage complex (lipoylprotein), mitochondrial (EC 1.8.1.4), encoded by Dld or LOC100774281.
- o2 + glycolate c2h3o3 → hydrogen peroxide + glyoxylate in the cytosol. Glycolate:Oxygen 2-Oxidoreductase, encoded by Hao1 or Hao2.
- NAD+ + 3-phospho-d-glycerate → H+ + NADH + 3-phosphohydroxypyruvate in the cytosol. phosphoglycerate dehydrogenase (EC 1.1.1.95), encoded by Phgdh.
- l-glutamate(1-) + 3-phosphohydroxypyruvate → 2-oxoglutarate + o-phospho-l-serine in the cytosol. phosphoserine transaminase (EC 2.6.1.52), encoded by Psat1.
- h2o + o-phospho-l-serine → phosphate + l-serine in the cytosol. phosphoserine phosphatase (L-serine) (EC 3.1.3.3), encoded by Psph.
- l-serine + 5,6,7,8-tetrahydrofolate ⇌ h2o + glycine + 5,10-methylenetetrahydrofolate in the cytosol. glycine hydroxymethyltransferase, reversible (EC 2.1.2.1), encoded by Shmt1.
- pyruvate + l-serine → l-alanine + hydroxypyruvate in the mitochondrion. serine-pyruvate aminotransferase, encoded by Agxt2.
- NAD+ + dihydrolipoamide c8h17nos2 ⇌ H+ + NADH + lipoamide c8h15nos2 in the mitochondrion. dihydrolipoamide dehydrogenase (EC 1.8.1, 1.8.1.4), encoded by Dld and (Gcsh or LOC100756550).

Subsystem: GLYCINE, SERINE, ALANINE AND THREONINE METABOLISM